Pathway: Metabolic pathways - Microcaecilia unicolor (part 13 of 14)
KEGG pathway muo01100
Organism: Microcaecilia unicolor (Eukaryotes > Animals > Amphibians > Gymnophiona)
Genes are placed on KEGG's reference pathway by orthology. The organism may not use every step.

[Further reactions]
* Phylloquinone <=> Vitamin K1 epoxide. Phylloquinone + Oxidized dithiothreitol + H2O <=> Vitamin K1 epoxide + Dithiothreitol (R03511, EC 1.17.4.4). Catalysed by vitamin-K-epoxide reductase (warfarin-sensitive): VKORC1L1 (115456684), VKORC1 (115473952).
* Vitamin K1 epoxide <=> Phylloquinol. Gla protein + Vitamin K1 epoxide + H2O <=> Gla protein precursor + Phylloquinol + CO2 + Oxygen (R05144, EC 4.1.1.90). Catalysed by vitamin K-dependent gamma-carboxylase: GGCX (115469238).
* 2-Hydroxyglutarate <=> 2-Oxoglutarate. 2-Hydroxyglutarate + FAD <=> 2-Oxoglutarate + FADH2 (R03534, EC 1.1.99.2). Catalysed by 2-hydroxyglutarate dehydrogenase: L2HGDH (115478101).
* Carbamate <=> Carbamoyl phosphate. ATP + Carbamate <=> ADP + Carbamoyl phosphate (R01395, EC 6.3.5.5). Catalysed by carbamoyl-phosphate synthase / aspartate carbamoyltransferase / dihydroorotase: CAD.
* L-Selenocysteine <=> L-Alanine + Hydrogen selenide. L-Selenocysteine + Reduced acceptor <=> Hydrogen selenide + L-Alanine + Acceptor (R03599, EC 4.4.1.16). Catalysed by selenocysteine lyase: SCLY (115478804).
* Hydrogen selenide <=> Selenophosphoric acid. ATP + Hydrogen selenide + H2O <=> AMP + Selenophosphoric acid + Orthophosphate (R03595, EC 2.7.9.3). Catalysed by selenide, water dikinase: 115459122, 115463579, 115478399, 115478847.
* Selenophosphoric acid <=> L-Selenocysteinyl-tRNA(Sec). O-Phosphoseryl-tRNA(Sec) + Selenophosphoric acid + H2O <=> L-Selenocysteinyl-tRNA(Sec) + 2 Orthophosphate (R08224, EC 2.9.1.2). Catalysed by O-phospho-L-seryl-tRNASec:L-selenocysteinyl-tRNA synthase: SEPSECS (115461447).
* Linoleate <=> Phosphatidylcholine. Phosphatidylcholine + H2O <=> 1-Acyl-sn-glycero-3-phosphocholine + Linoleate (R07064, EC 3.1.1.4). Catalysed by secretory phospholipase A2: 115456665, 115456696, 115456906, PLA2G12A, 115468859, PLA2G12B, 115471424, PLA2G10, PLA2G3; phospholipase B1, membrane-associated: PLB1; cytosolic phospholipase A2: 115457584, 115458317, PLA2G4A, PLA2G4D, PLA2G4F, 115478075; calcium-independent phospholipase A2: PLA2G6; HRAS-like suppressor 3: 115480100, 115480101.
* Glutaminyl-tRNA <=> L-Glutamine. ATP + L-Glutamine + tRNA(Gln) <=> AMP + Diphosphate + Glutaminyl-tRNA (R03652, EC 6.1.1.18). Catalysed by glutaminyl-tRNA synthetase: QARS1 (115473279).
* L-Dopachrome <=> 5,6-Dihydroxyindole-2-carboxylate (R03673, EC 5.3.3.12). Catalysed by dopachrome tautomerase: DCT (115468029).
* 5,6-Dihydroxyindole-2-carboxylate <=> 5,6-Indolequinone-2-carboxylic acid. 2 5,6-Dihydroxyindole-2-carboxylate + Oxygen <=> 2 5,6-Indolequinone-2-carboxylic acid + 2 H2O (R08965, EC 1.14.18.-). Catalysed by tyrosinase-related protein 1: TYRP1 (115462430).
* 5,6-Dihydroxyindole <=> Indole-5,6-quinone. 2 5,6-Dihydroxyindole + Oxygen <=> 2 Indole-5,6-quinone + 2 H2O (R04884, EC 1.14.18.1). Catalysed by tyrosinase: TYR.
* 2-Dehydro-3-deoxy-L-fuconate <=> L-Fuconate. L-Fuconate <=> 2-Dehydro-3-deoxy-L-fuconate + H2O (R03688, EC 4.2.1.68). Catalysed by L-fuconate dehydratase: ENOSF1 (115476544).
* Aminoacetone <=> Methylglyoxal. Aminoacetone + H2O + Oxygen <=> Methylglyoxal + Ammonia + Hydrogen peroxide (R02529, EC 1.4.3.21, 1.4.3.4). Catalysed by monoamine oxidase: 115458927, 115469568, 115469747; primary-amine oxidase: 115481417.
* Linoleoyl-CoA <=> gamma-Linolenoyl-CoA. Linoleoyl-CoA + 2 Ferrocytochrome b5 + Oxygen + 2 H+ <=> gamma-Linolenoyl-CoA + 2 Ferricytochrome b5 + 2 H2O (R03814, EC 1.14.19.3). Catalysed by acyl-CoA 6-desaturase (Delta-6 desaturase): FADS2 (115468974).
* Phylloquinone <=> Phylloquinol. Phylloquinone + NADH + H+ <=> Phylloquinol + NAD+ (R03816, EC 1.6.5.2). Catalysed by NAD(P)H dehydrogenase (quinone): NQO1.
* Tryparedoxin <=> Tryparedoxin disulfide. 2'-Deoxyribonucleoside diphosphate + Tryparedoxin disulfide + H2O <=> Ribonucleoside diphosphate + Tryparedoxin (R08363, EC 1.17.4.1). Catalysed by ribonucleoside-diphosphate reductase subunit M1: RRM1; ribonucleoside-diphosphate reductase subunit M2: RRM2, RRM2B.
* Protein lysine <=> Protein N6-methyl-L-lysine. Protein lysine + S-Adenosyl-L-methionine <=> Protein N6-methyl-L-lysine + S-Adenosyl-L-homocysteine (R03875, EC 2.1.1.354, 2.1.1.355, 2.1.1.356, 2.1.1.357, 2.1.1.359, 2.1.1.360, 2.1.1.361, 2.1.1.364, 2.1.1.367, 2.1.1.370, 2.1.1.371, 2.1.1.60). Catalysed by [histone H3]-lysine9 N-methyltransferase (ecotropic virus integration site 1 protein): MECOM (115478640); [histone H3]-lysine4 N-trimethyltransferase ASH1L: ASH1L (115456952); [histone H3]-lysine4 N-trimethyltransferase MLL1: KMT2A (115481502); [histone H3]-lysine4 N-trimethyltransferase MLL2: KMT2D (115465933); [histone H3]-lysine4 N-trimethyltransferase MLL3: KMT2C (115466811); [histone H3]-lysine4 N-trimethyltransferase MLL5: KMT2E (115478814); [histone H3]-lysine9 N-trimethyltransferase SUV39H: SUV39H1 (115462395), SUV39H2 (115478820); [histone H3]-lysine9 N-trimethyltransferase EHMT: EHMT2 (115466206), EHMT1 (115472720); [histone H3]-lysine4 N-trimethyltransferase SETD1: SETD1A (115473844), SETD1B (115480576); [histone H3]-lysine36 N-trimethyltransferase: SETD2 (115465989); [histone H3]-lysine36 N-dimethyltransferase NSD2: NSD2 (115461355); [histone H3]-lysine4 N-dimethyltransferase / [histone H3]-lysine27 N-dimethyltransferase: NSD3 (115469364); [histone H3]-lysine4/36 N-trimethyltransferase SMYD: SMYD1 (115462574), SMYD2 (115465516), SMYD3 (115465755); [histone H3]-lysine79 N-trimethyltransferase: DOT1L (115480877); [histone H4]-lysine20 N-methyltransferase SETD8: KMT5A (115480711); [histone H3]-lysine27 N-trimethyltransferase EZH2: EZH2 (115470435); [histone H3]-lysine4 N-methyltransferase: SETD7 (115461695); [histone H3]-lysine9 N-trimethyltransferase PRDM2: PRDM2 (115482344); [histone H3]-lysine36 N-dimethyltransferase SETMAR: 115463585; [histone H3]-lysine4 N-trimethyltransferase MLL4: KMT2B (115476211); [histone H3]-lysine36 N-dimethyltransferase NSD1: NSD1 (115476125); [histone H3]-lysine27 N-trimethyltransferase EZH1: EZH1 (115481816); [histone H3]-lysine9 N-trimethyltransferase SETDB2: SETDB2 (115468628); calmodulin-lysine N-methyltransferase: CAMKMT (115465372); [histone H4]-lysine20 N-methyltransferase PRDM6: PRDM6 (115463228); [histone H3]-lysine4 N-trimethyltransferase PRDM7/9: PRDM9 (115476781); [histone H3]-lysine9 N-methyltransferase: PRDM16 (115482637).
* Protein N6-methyl-L-lysine <=> Protein N6,N6-dimethyl-L-lysine. S-Adenosyl-L-methionine + Protein N6-methyl-L-lysine <=> S-Adenosyl-L-homocysteine + Protein N6,N6-dimethyl-L-lysine (R04866, EC 2.1.1.354, 2.1.1.355, 2.1.1.356, 2.1.1.357, 2.1.1.359, 2.1.1.360, 2.1.1.362, 2.1.1.370, 2.1.1.371, 2.1.1.60). Catalysed by [histone H3]-lysine4 N-trimethyltransferase ASH1L: ASH1L; [histone H3]-lysine4 N-trimethyltransferase MLL1: KMT2A; [histone H3]-lysine4 N-trimethyltransferase MLL2: KMT2D; [histone H3]-lysine4 N-trimethyltransferase MLL3: KMT2C; [histone H3]-lysine4 N-trimethyltransferase MLL5: KMT2E; [histone H3]-lysine9 N-trimethyltransferase SUV39H: SUV39H1, SUV39H2; [histone H3]-lysine9 N-trimethyltransferase EHMT: EHMT2, EHMT1; [histone H3]-lysine4 N-trimethyltransferase SETD1: SETD1A, SETD1B; [histone H3]-lysine36 N-trimethyltransferase: SETD2; [histone H3]-lysine36 N-dimethyltransferase NSD2: NSD2; [histone H3]-lysine4 N-dimethyltransferase / [histone H3]-lysine27 N-dimethyltransferase: NSD3; [histone H3]-lysine4/36 N-trimethyltransferase SMYD: SMYD1, SMYD2, SMYD3; [histone H3]-lysine79 N-trimethyltransferase: DOT1L; [histone H4]-N-methyl-L-lysine20 N-methyltransferase: KMT5C (115466545), KMT5B (115469037); [histone H3]-lysine27 N-trimethyltransferase EZH2: EZH2; [histone H3]-lysine9 N-trimethyltransferase PRDM2: PRDM2; [histone H3]-lysine36 N-dimethyltransferase SETMAR: 115463585; [histone H3]-lysine4 N-trimethyltransferase MLL4: KMT2B; [histone H3]-lysine36 N-dimethyltransferase NSD1: NSD1; [histone H3]-lysine27 N-trimethyltransferase EZH1: EZH1; [histone H3]-lysine9 N-trimethyltransferase SETDB2: SETDB2; calmodulin-lysine N-methyltransferase: CAMKMT; [histone H3]-lysine4 N-trimethyltransferase PRDM7/9: PRDM9.
* Protein N6,N6-dimethyl-L-lysine <=> Protein N6,N6,N6-trimethyl-L-lysine. S-Adenosyl-L-methionine + Protein N6,N6-dimethyl-L-lysine <=> S-Adenosyl-L-homocysteine + Protein N6,N6,N6-trimethyl-L-lysine (R04867, EC 2.1.1.354, 2.1.1.355, 2.1.1.356, 2.1.1.359, 2.1.1.360, 2.1.1.366, 2.1.1.60). Catalysed by [histone H3]-lysine4 N-trimethyltransferase ASH1L: ASH1L; [histone H3]-lysine4 N-trimethyltransferase MLL1: KMT2A; [histone H3]-lysine4 N-trimethyltransferase MLL2: KMT2D; [histone H3]-lysine4 N-trimethyltransferase MLL3: KMT2C; [histone H3]-lysine4 N-trimethyltransferase MLL5: KMT2E; [histone H3]-lysine9 N-trimethyltransferase SUV39H: SUV39H1, SUV39H2; [histone H3]-lysine9 N-trimethyltransferase EHMT: EHMT2, EHMT1; [histone H3]-N6,N6-dimethyl-lysine9 N-methyltransferase: SETDB1 (115458064); [histone H3]-lysine4 N-trimethyltransferase SETD1: SETD1A, SETD1B; [histone H3]-lysine36 N-trimethyltransferase: SETD2; [histone H3]-lysine36 N-dimethyltransferase NSD2: NSD2; [histone H3]-lysine4 N-dimethyltransferase / [histone H3]-lysine27 N-dimethyltransferase: NSD3; [histone H3]-lysine4/36 N-trimethyltransferase SMYD: SMYD1, SMYD2, SMYD3; [histone H3]-lysine79 N-trimethyltransferase: DOT1L; [histone H3]-lysine27 N-trimethyltransferase EZH2: EZH2; [histone H3]-lysine9 N-trimethyltransferase PRDM2: PRDM2; [histone H3]-lysine4 N-trimethyltransferase MLL4: KMT2B; [histone H3]-lysine36 N-dimethyltransferase NSD1: NSD1; [histone H3]-lysine27 N-trimethyltransferase EZH1: EZH1; [histone H3]-lysine9 N-trimethyltransferase SETDB2: SETDB2; calmodulin-lysine N-methyltransferase: CAMKMT; [histone H3]-lysine4 N-trimethyltransferase PRDM7/9: PRDM9.
* Glutaminyl-tRNA <=> L-Glutamyl-tRNA(Gln). Glutaminyl-tRNA + L-Glutamate + Orthophosphate + ADP <=> L-Glutamyl-tRNA(Gln) + L-Glutamine + ATP + H2O (R03905, EC 6.3.5.7). Catalysed by aspartyl-tRNA(Asn)/glutamyl-tRNA(Gln) amidotransferase subunit A: QRSL1 (115467309); aspartyl-tRNA(Asn)/glutamyl-tRNA(Gln) amidotransferase subunit B: GATB (115461657); aspartyl-tRNA(Asn)/glutamyl-tRNA(Gln) amidotransferase subunit C: GATC (115479863).
* Chondroitin <=> Dermatan (R04104, EC 5.1.3.19). Catalysed by chondroitin-glucuronate 5-epimerase: 115464840, DSE (115467350), DSEL (115476311).
* 3-Hydroxyisovaleryl-CoA <=> 3-Methylcrotonyl-CoA. 3-Hydroxyisovaleryl-CoA <=> 3-Methylcrotonyl-CoA + H2O (R04137, EC 4.2.1.17). Catalysed by enoyl-CoA hydratase: ECHS1; enoyl-CoA hydratase / 3-hydroxyacyl-CoA dehydrogenase / 3,2-trans-enoyl-CoA isomerase: EHHADH; enoyl-CoA hydratase / long-chain 3-hydroxyacyl-CoA dehydrogenase: 115467008.
* 2-Acyl-1-alkyl-sn-glycero-3-phosphate <=> 1-Alkyl-2-acylglycerol. 2-Acyl-1-alkyl-sn-glycero-3-phosphate + H2O <=> 1-Alkyl-2-acylglycerol + Orthophosphate (R04162, EC 3.1.3.4). Catalysed by phospholipid phosphatase: PLPP1, 115465972, PLPP3, PLPP2.
* Globoside <=> alpha-D-Galactosyl-(1->4)-beta-D-galactosyl-(1->4)-beta-D-glucosyl-(1<->1)-ceramide. alpha-D-Galactosyl-(1->4)-beta-D-galactosyl-(1->4)-beta-D-glucosyl-(1<->1)-ceramide + N-Acetyl-D-galactosamine <=> Globoside + H2O (R04184, EC 3.2.1.52). Catalysed by hexosaminidase: HEXA, HEXB.
* alpha-D-Galactosyl-(1->4)-beta-D-galactosyl-(1->4)-beta-D-glucosyl-(1<->1)-ceramide <=> Lactosylceramide. alpha-D-Galactosyl-(1->4)-beta-D-galactosyl-(1->4)-beta-D-glucosyl-(1<->1)-ceramide + H2O <=> D-Galactose + Lactosylceramide (R03618, EC 3.2.1.22). Catalysed by alpha-galactosidase: GLA.
* (2S,3S)-3-Hydroxy-2-methylbutanoyl-CoA <=> 2-Methylacetoacetyl-CoA. (2S,3S)-3-Hydroxy-2-methylbutanoyl-CoA + NAD+ <=> 2-Methylacetoacetyl-CoA + NADH + H+ (R04203, EC 1.1.1.178, 1.1.1.35). Catalysed by 3-hydroxyacyl-CoA dehydrogenase: HADH; enoyl-CoA hydratase / 3-hydroxyacyl-CoA dehydrogenase / 3,2-trans-enoyl-CoA isomerase: EHHADH; 3-hydroxyacyl-CoA dehydrogenase / 3-hydroxy-2-methylbutyryl-CoA dehydrogenase: HSD17B10 (115463597).
* (2S,3S)-3-Hydroxy-2-methylbutanoyl-CoA <=> 2-Methylbut-2-enoyl-CoA. (2S,3S)-3-Hydroxy-2-methylbutanoyl-CoA <=> 2-Methylbut-2-enoyl-CoA + H2O (R04204, EC 4.2.1.17). Catalysed by enoyl-CoA hydratase: ECHS1; enoyl-CoA hydratase / 3-hydroxyacyl-CoA dehydrogenase / 3,2-trans-enoyl-CoA isomerase: EHHADH; enoyl-CoA hydratase / long-chain 3-hydroxyacyl-CoA dehydrogenase: 115467008.
* 2-Methylbut-2-enoyl-CoA <=> (S)-2-Methylbutanoyl-CoA. (S)-2-Methylbutanoyl-CoA + Acceptor <=> 2-Methylbut-2-enoyl-CoA + Reduced acceptor (R03172, EC 1.3.8.1, 1.3.8.5, 1.3.8.7). Catalysed by butyryl-CoA dehydrogenase: ACADS; acyl-CoA dehydrogenase: 115459173, 115471651, 115471652; short-chain 2-methylacyl-CoA dehydrogenase: ACADSB.
* 2-Aminoethylphosphonate <=> CMP-2-aminoethylphosphonate. CTP + 2-Aminoethylphosphonate <=> Diphosphate + CMP-2-aminoethylphosphonate (R04247, EC 2.7.7.14). Catalysed by ethanolamine-phosphate cytidylyltransferase: PCYT2.
* CMP-2-aminoethylphosphonate <=> Diacylglyceryl-2-aminoethylphosphonate. CMP-2-aminoethylphosphonate + 1,2-Diacyl-sn-glycerol <=> CMP + Diacylglyceryl-2-aminoethylphosphonate (R04920, EC 2.7.8.1). Catalysed by ethanolaminephosphotransferase: SELENOI, 115477313; choline/ethanolamine phosphotransferase: CEPT1.
* trans-3-Hydroxy-L-proline <=> 1-Pyrroline-2-carboxylate. trans-3-Hydroxy-L-proline <=> 1-Pyrroline-2-carboxylate + H2O (R04374, EC 4.2.1.77). Catalysed by trans-L-3-hydroxyproline dehydratase: L3HYPDH (115477220).
* 1-(1-Alkenyl)-sn-glycero-3-phosphoethanolamine <=> O-1-Alk-1-enyl-2-acyl-sn-glycero-3-phosphoethanolamine. Acyl-CoA + 1-(1-Alkenyl)-sn-glycero-3-phosphoethanolamine <=> CoA + O-1-Alk-1-enyl-2-acyl-sn-glycero-3-phosphoethanolamine (R04413, EC 2.3.1.121). Catalysed by lysophospholipid acyltransferase: LPCAT4.
* O-1-Alk-1-enyl-2-acyl-sn-glycero-3-phosphoethanolamine <=> 1-Alkyl-2-acylglycerophosphoethanolamine. 1-Alkyl-2-acylglycerophosphoethanolamine + 2 Ferrocytochrome b5 + Oxygen + 2 H+ <=> O-1-Alk-1-enyl-2-acyl-sn-glycero-3-phosphoethanolamine + 2 Ferricytochrome b5 + 2 H2O (R04571, EC 1.14.19.77). Catalysed by plasmanylethanolamine desaturase: 115459000, PEDS1 (115475523).
* O-1-Alk-1-enyl-2-acyl-sn-glycero-3-phosphoethanolamine <=> 1-Alkenyl-2-acylglycerol. O-1-Alk-1-enyl-2-acyl-sn-glycero-3-phosphoethanolamine + CMP <=> 1-Alkenyl-2-acylglycerol + CDP-ethanolamine (R07384, EC 2.7.8.1). Catalysed by ethanolaminephosphotransferase: SELENOI, 115477313; choline/ethanolamine phosphotransferase: CEPT1.
* O-1-Alk-1-enyl-2-acyl-sn-glycero-3-phosphoethanolamine <=> 2-Acyl-1-(1-alkenyl)-sn-glycero-3-phosphate. O-1-Alk-1-enyl-2-acyl-sn-glycero-3-phosphoethanolamine + H2O <=> 2-Acyl-1-(1-alkenyl)-sn-glycero-3-phosphate + Ethanolamine (R07385, EC 3.1.4.4). Catalysed by phospholipase D1/2: PLD2, PLD1; phospholipase D3/4: PLD4, PLD3, 115480684.
* Phosphatidylinositol-3,4,5-trisphosphate <=> 1-Phosphatidyl-D-myo-inositol 4,5-bisphosphate. Phosphatidylinositol-3,4,5-trisphosphate + H2O <=> 1-Phosphatidyl-D-myo-inositol 4,5-bisphosphate + Orthophosphate (R04513, EC 3.1.3.67). Catalysed by phosphatidylinositol-3,4,5-trisphosphate 3-phosphatase and dual-specificity protein phosphatase PTEN: PTEN.
* Phosphatidylinositol-3,4,5-trisphosphate <=> 1-Phosphatidyl-D-myo-inositol 4,5-bisphosphate. ATP + 1-Phosphatidyl-D-myo-inositol 4,5-bisphosphate <=> ADP + Phosphatidylinositol-3,4,5-trisphosphate (R04545, EC 2.7.1.153). Catalysed by phosphatidylinositol-4,5-bisphosphate 3-kinase catalytic subunit alpha/beta/delta: 115458021, PIK3CA (115478448), PIK3CB (115479338), PIK3CD (115482588); phosphatidylinositol-4,5-bisphosphate 3-kinase catalytic subunit gamma: 115472943, PIK3CG (115479068).
* D-Galactosyl-N-acetyl-D-galactosaminyl-(N-acetylneuraminyl)-D-galactosyl-D-glucosylceramide <=> N-Acetyl-D-galactosaminyl-(N-acetylneuraminyl)-D-galactosyl-D-glucosylceramide. D-Galactosyl-N-acetyl-D-galactosaminyl-(N-acetylneuraminyl)-D-galactosyl-D-glucosylceramide + H2O <=> N-Acetyl-D-galactosaminyl-(N-acetylneuraminyl)-D-galactosyl-D-glucosylceramide + D-Galactose (R04633, EC 3.2.1.23). Catalysed by beta-galactosidase: 115473996.
* N-Acetyl-D-galactosaminyl-(N-acetylneuraminyl)-D-galactosyl-D-glucosylceramide <=> GM3. N-Acetyl-D-galactosaminyl-(N-acetylneuraminyl)-D-galactosyl-D-glucosylceramide + H2O <=> GM3 + N-Acetyl-D-galactosamine (R04586, EC 3.2.1.52). Catalysed by hexosaminidase: HEXA, HEXB.
* GM3 <=> Lactosylceramide. Lactosylceramide + N-Acetylneuraminate <=> GM3 + H2O (R03491, EC 3.2.1.18). Catalysed by sialidase-1: NEU1; sialidase-2/3/4: 115468355, NEU3, NEU2.
* 17alpha,21-Dihydroxy-5beta-pregnane-3,11,20-trione <=> Cortisone. 17alpha,21-Dihydroxy-5beta-pregnane-3,11,20-trione + NADP+ <=> Cortisone + NADPH + H+ (R02893, EC 1.3.1.3). Catalysed by 3-oxo-5-beta-steroid 4-dehydrogenase: AKR1D1.
* Dihydrocortisol <=> Cortisol. Dihydrocortisol + NADP+ <=> Cortisol + NADPH + H+ (R02841, EC 1.3.1.3). Catalysed by 3-oxo-5-beta-steroid 4-dehydrogenase: AKR1D1.
* 21-Deoxycortisol <=> 11beta-Hydroxyprogesterone. 21-Deoxycortisol + [Oxidized NADPH---hemoprotein reductase] + H2O <=> 11beta-Hydroxyprogesterone + [Reduced NADPH---hemoprotein reductase] + Oxygen (R04852, EC 1.14.14.19). Catalysed by steroid 17alpha-monooxygenase / 17alpha-hydroxyprogesterone deacetylase: CYP17A1.
* 5-Hydroxyindoleacetaldehyde <=> 5-Hydroxyindoleacetate. 5-Hydroxyindoleacetaldehyde + NAD+ + H2O <=> 5-Hydroxyindoleacetate + H+ + NADH (R04903, EC 1.2.1.3). Catalysed by aldehyde dehydrogenase (NAD+): ALDH16A1, 115479552, 115479553, 115479717, ALDH3A2; aldehyde dehydrogenase family 9 member A1: ALDH9A1; aldehyde dehydrogenase family 7 member A1: ALDH7A1.
* 5-Hydroxyindoleacetaldehyde <=> 5-Hydroxyindoleacetate. 5-Hydroxyindoleacetaldehyde + Oxygen + H2O <=> 5-Hydroxyindoleacetate + Hydrogen peroxide (R04904, EC 1.2.3.1). Catalysed by aldehyde oxidase: 115474517, 115474518, 115474520.
* 5-Hydroxykynurenamine <=> 4,6-Dihydroxyquinoline. 5-Hydroxykynurenamine + H2O + Oxygen <=> 4,6-Dihydroxyquinoline + Ammonia + Hydrogen peroxide + H2O (R04908, EC 1.4.3.4). Catalysed by monoamine oxidase: 115458927, 115469568, 115469747.
* 5-Hydroxykynurenamine <=> 5-Hydroxykynurenine. 5-Hydroxykynurenamine + CO2 <=> 5-Hydroxykynurenine (R04909, EC 4.1.1.28). Catalysed by aromatic-L-amino-acid/L-tryptophan decarboxylase: DDC.
* Se-Methyl-L-selenocysteine <=> Methaneselenol. Se-Methyl-L-selenocysteine + H2O <=> Pyruvate + Ammonia + Methaneselenol (R09366, EC 4.4.1.1, 4.4.1.13). Catalysed by kynurenine---oxoglutarate transaminase / cysteine-S-conjugate beta-lyase / glutamine---phenylpyruvate transaminase: KYAT3, 115473161; cystathionine gamma-lyase: CTH.
* L-Selenocystathionine <=> Selenohomocysteine. L-Selenocystathionine + H2O <=> Selenohomocysteine + Ammonia + Pyruvate (R04941, EC 4.4.1.13). Catalysed by kynurenine---oxoglutarate transaminase / cysteine-S-conjugate beta-lyase / glutamine---phenylpyruvate transaminase: KYAT3, 115473161.
* Selenohomocysteine <=> L-Selenomethionine. Selenohomocysteine + 5-Methyltetrahydropteroyltri-L-glutamate <=> L-Selenomethionine + Tetrahydropteroyltri-L-glutamate (R09365, EC 2.1.1.13). Catalysed by 5-methyltetrahydrofolate--homocysteine methyltransferase: MTR.
* L-Selenomethionine <=> Methaneselenol. L-Selenomethionine + H2O <=> Methaneselenol + Ammonia + 2-Oxobutanoate (R04770, EC 4.4.1.1). Catalysed by cystathionine gamma-lyase: CTH.
* L-Selenomethionine <=> Selenomethionyl-tRNA(Met). ATP + L-Selenomethionine + tRNA(Met) <=> AMP + Diphosphate + Selenomethionyl-tRNA(Met) (R04773, EC 6.1.1.10). Catalysed by methionyl-tRNA synthetase: MARS1 (115465842), MARS2 (115473888).
* D-Urobilinogen <=> Bilirubin beta-diglucuronide. Bilirubin beta-diglucuronide + 2 H2O + 3 Reduced acceptor <=> D-Urobilinogen + 2 D-Glucuronate + 3 Acceptor (R04979, EC 3.2.1.31). Catalysed by beta-glucuronidase: GUSB.
* GA1 <=> GA2. GA1 + H2O <=> GA2 + D-Galactose (R05112, EC 3.2.1.23). Catalysed by beta-galactosidase: 115473996.
* GA2 <=> Lactosylceramide. GA2 + H2O <=> Lactosylceramide + N-Acetyl-D-galactosamine (R03492, EC 3.2.1.52). Catalysed by hexosaminidase: HEXA, HEXB.
* trans-3-Chloroacrylic acid <=> trans-3-Chloroallyl aldehyde. trans-3-Chloroallyl aldehyde + H2O <=> trans-3-Chloroacrylic acid + 2 H+ (R05237, EC 1.2.1.3). Catalysed by aldehyde dehydrogenase (NAD+): ALDH16A1, 115479552, 115479553, 115479717, ALDH3A2.
* trans-3-Chloroallyl aldehyde <=> trans-3-Chloro-2-propene-1-ol. trans-3-Chloro-2-propene-1-ol + NAD+ <=> trans-3-Chloroallyl aldehyde + NADH + H+ (R05233, EC 1.1.1.1). Catalysed by S-(hydroxymethyl)glutathione dehydrogenase / alcohol dehydrogenase: 115459494, 115462522.
* cis-3-Chloroacrylic acid <=> cis-3-Chloroallyl aldehyde. cis-3-Chloroallyl aldehyde + H2O <=> cis-3-Chloroacrylic acid + 2 H+ (R05238, EC 1.2.1.3). Catalysed by aldehyde dehydrogenase (NAD+): ALDH16A1, 115479552, 115479553, 115479717, ALDH3A2.
* cis-3-Chloroallyl aldehyde <=> cis-3-Chloro-2-propene-1-ol. cis-3-Chloro-2-propene-1-ol + NAD+ <=> cis-3-Chloroallyl aldehyde + NADH + H+ (R05234, EC 1.1.1.1). Catalysed by S-(hydroxymethyl)glutathione dehydrogenase / alcohol dehydrogenase: 115459494, 115462522.
* Chloroacetic acid <=> Chloroacetaldehyde. Chloroacetaldehyde + NAD+ + H2O <=> Chloroacetic acid + NADH + H+ (R05286, EC 1.2.1.3). Catalysed by aldehyde dehydrogenase (NAD+): ALDH16A1, 115479552, 115479553, 115479717, ALDH3A2.
* cis-2-Chloro-4-carboxymethylenebut-2-en-1,4-olide <=> 2-Chloromaleylacetate. cis-2-Chloro-4-carboxymethylenebut-2-en-1,4-olide + H2O <=> 2-Chloromaleylacetate (R05511, EC 3.1.1.45). Catalysed by carboxymethylenebutenolidase: 115471522, 115471583.
* Reduced riboflavin <=> Riboflavin. Reduced riboflavin + NADP+ <=> Riboflavin + NADPH + H+ (R05707, EC 1.5.1.30). Catalysed by biliverdin reductase / flavin reductase: BLVRB.
* 1-Phosphatidyl-1D-myo-inositol 3,5-bisphosphate <=> 1-Phosphatidyl-1D-myo-inositol 3-phosphate. ATP + 1-Phosphatidyl-1D-myo-inositol 3-phosphate <=> ADP + 1-Phosphatidyl-1D-myo-inositol 3,5-bisphosphate (R05802, EC 2.7.1.150). Catalysed by 1-phosphatidylinositol-3-phosphate 5-kinase: PIKFYVE (115474982).
* GT1aalpha <=> GD1a. CMP-N-acetylneuraminate + GD1a <=> CMP + GT1aalpha (R05945). Catalysed by N-acetylgalactosaminide alpha-2,6-sialyltransferase (sialyltransferase 7F): ST6GALNAC6 (115473200).
* GQ1balpha <=> GT1b. CMP-N-acetylneuraminate + GT1b <=> CMP + GQ1balpha (R05951). Catalysed by N-acetylgalactosaminide alpha-2,6-sialyltransferase (sialyltransferase 7F): ST6GALNAC6.
* GD1a <=> GM1b. CMP-N-acetylneuraminate + GM1b <=> CMP + GD1a (R05959, EC 2.4.3.7). Catalysed by N-acetylgalactosaminide alpha-2,6-sialyltransferase (sialyltransferase 7C): 115471850; N-acetylgalactosaminide alpha-2,6-sialyltransferase (sialyltransferase 7D): ST6GALNAC4; N-acetylgalactosaminide alpha-2,6-sialyltransferase (sialyltransferase 7E): ST6GALNAC5 (115472133); N-acetylgalactosaminide alpha-2,6-sialyltransferase (sialyltransferase 7F): ST6GALNAC6.
* Forssman antigen <=> Globoside. H2O + Forssman antigen <=> N-Acetyl-D-galactosamine + Globoside (R05966, EC 3.2.1.49). Catalysed by alpha-N-acetylgalactosaminidase: NAGA (115475613).
* Globo-H <=> Galactosylgloboside. GDP-L-fucose + Galactosylgloboside <=> GDP + Globo-H (R05968, EC 2.4.1.69). Catalysed by galactoside 2-L-fucosyltransferase 1/2: 115464602, 115465011, 115465017, 115465019, 115466539, 115466542, 115466543, 115466544.
* Sialyl-3-paragloboside <=> IV3NeuAc,III3Fuc-nLc4Cer. GDP-L-fucose + Sialyl-3-paragloboside <=> GDP + IV3NeuAc,III3Fuc-nLc4Cer (R06075, EC 2.4.1.65, 2.4.1.-). Catalysed by galactoside alpha-1,3-fucosyltransferase 4: FUT4; galactoside alpha-1,3-fucosyltransferase 6: 115468955; galactoside alpha-1,3-fucosyltransferase 7: FUT7 (115472719).
* Type IA glycolipid <=> IV2Fuc-Lc4Cer. UDP-N-acetyl-D-galactosamine + IV2Fuc-Lc4Cer <=> UDP + Type IA glycolipid (R06167, EC 2.4.1.40). Catalysed by histo-blood group ABO system transferase: 115465006, 115466314, 115466315, 115466325, 115466332, 115466333, 115466334, 115472537, 115473094, 115473095, 115473097.
* L-Allothreonine <=> Glycine. L-Allothreonine <=> Glycine + Acetaldehyde (R06171, EC 4.1.2.48). Catalysed by threonine aldolase: 115472586, 115473574.
* Type II A antigen <=> IV2Fuc-nLc4Cer. UDP-N-acetyl-D-galactosamine + IV2Fuc-nLc4Cer <=> UDP + Type II A antigen (R06187, EC 2.4.1.40). Catalysed by histo-blood group ABO system transferase: 115465006, 115466314, 115466315, 115466325, 115466332, 115466333, 115466334, 115472537, 115473094, 115473095, 115473097.
* Gal-TypeIIA glycolipid <=> Type IIIH glycolipid. GDP-L-fucose + Gal-TypeIIA glycolipid <=> GDP + Type IIIH glycolipid (R06031, EC 2.4.1.69). Catalysed by galactoside 2-L-fucosyltransferase 1/2: 115464602, 115465011, 115465017, 115465019, 115466539, 115466542, 115466543, 115466544.
* Type IIIH glycolipid <=> Type IIIA glycolipid. UDP-N-acetyl-D-galactosamine + Type IIIH glycolipid <=> UDP + Type IIIA glycolipid (R06197, EC 2.4.1.40). Catalysed by histo-blood group ABO system transferase: 115465006, 115466314, 115466315, 115466325, 115466332, 115466333, 115466334, 115472537, 115473094, 115473095, 115473097.
* 20-HETE <=> Arachidonate. Arachidonate + [Reduced NADPH---hemoprotein reductase] + Oxygen <=> 20-HETE + [Oxidized NADPH---hemoprotein reductase] + H2O (R07041, EC 1.14.14.80). Catalysed by long-chain fatty acid omega-monooxygenase: 115461166, 115461167, 115461169, 115461170.
* 11H-14,15-EETA <=> 15(S)-HPETE. 15(S)-HPETE <=> 11H-14,15-EETA (R07043, EC 1.14.14.1). Catalysed by cytochrome P450 family 2 subfamily J: CYP2J2.
* 15(S)-HPETE <=> (15S)-15-Hydroxy-5,8,11-cis-13-trans-eicosatetraenoate. 2 Glutathione + 15(S)-HPETE <=> Glutathione disulfide + (15S)-15-Hydroxy-5,8,11-cis-13-trans-eicosatetraenoate + H2O (R07035, EC 1.11.1.12). Catalysed by phospholipid-hydroperoxide glutathione peroxidase: GPX4.
* 15(S)-HPETE <=> 15H-11,12-EETA (R07042, EC 1.14.14.1). Catalysed by cytochrome P450 family 2 subfamily J: CYP2J2.
* 15H-11,12-EETA <=> 11,12,15-THETA. 15H-11,12-EETA + H2O <=> 11,12,15-THETA (R07044, EC 1.14.14.1). Catalysed by cytochrome P450 family 2 subfamily J: CYP2J2.
* 11H-14,15-EETA <=> 11,14,15-THETA. 11H-14,15-EETA + H2O <=> 11,14,15-THETA (R07045, EC 1.14.14.1). Catalysed by cytochrome P450 family 2 subfamily J: CYP2J2.
* 19(S)-HETE <=> Arachidonate. Arachidonate + [Reduced NADPH---hemoprotein reductase] + Oxygen <=> 19(S)-HETE + [Oxidized NADPH---hemoprotein reductase] + H2O (R07046, EC 1.14.14.1, 1.14.14.80). Catalysed by cytochrome P450 family 2 subfamily J: CYP2J2; long-chain fatty acid omega-monooxygenase: 115461166, 115461167, 115461169, 115461170.
* 9(10)-EpOME <=> Linoleate. Linoleate + Oxygen + NADPH + H+ <=> 9(10)-EpOME + NADP+ + H2O (R07055, EC 1.14.14.1). Catalysed by cytochrome P450 family 2 subfamily J: CYP2J2; cytochrome P450 family 3 subfamily A: 115476721, 115476722.
* 12(13)-EpOME <=> Linoleate. Linoleate + Oxygen + NADPH + H+ <=> 12(13)-EpOME + NADP+ + H2O (R07056, EC 1.14.14.1). Catalysed by cytochrome P450 family 2 subfamily J: CYP2J2; cytochrome P450 family 3 subfamily A: 115476721, 115476722.
* 1-(1-Alkenyl)-sn-glycero-3-phosphoethanolamine <=> O-1-Alk-1-enyl-2-acyl-sn-glycero-3-phosphoethanolamine. O-1-Alk-1-enyl-2-acyl-sn-glycero-3-phosphoethanolamine + H2O <=> 1-(1-Alkenyl)-sn-glycero-3-phosphoethanolamine + Carboxylate (R07379, EC 3.1.1.4). Catalysed by secretory phospholipase A2: 115456665, 115456696, 115456906, PLA2G12A, 115468859, PLA2G12B, 115471424, PLA2G10, PLA2G3; phospholipase B1, membrane-associated: PLB1; cytosolic phospholipase A2: 115457584, 115458317, PLA2G4A, PLA2G4D, PLA2G4F, 115478075; calcium-independent phospholipase A2: PLA2G6; HRAS-like suppressor 3: 115480100, 115480101.
* 1-(1-Alkenyl)-sn-glycero-3-phosphoethanolamine <=> 1-(1-Alkenyl)-sn-glycerol. 1-(1-Alkenyl)-sn-glycero-3-phosphoethanolamine + H2O <=> 1-(1-Alkenyl)-sn-glycerol + Ethanolamine phosphate (R07380, EC 3.1.4.-). Catalysed by ectonucleotide pyrophosphatase/phosphodiesterase family member 6: ENPP6 (115461582).
* 1-(1-Alkenyl)-sn-glycero-3-phosphoethanolamine <=> 1-(1-Alkenyl)-sn-glycero-3-phosphate. 1-(1-Alkenyl)-sn-glycero-3-phosphoethanolamine + H2O <=> 1-(1-Alkenyl)-sn-glycero-3-phosphate + Ethanolamine (R07388, EC 3.1.4.39). Catalysed by ectonucleotide pyrophosphatase/phosphodiesterase family member 2: ENPP2 (115480010); lysophospholipase D: GDPD1 (115456534), GDPD3 (115474557).
* 4-Fluoromuconolactone <=> 2-Maleylacetate. 4-Fluoromuconolactone + H2O <=> 2-Maleylacetate + Hydrofluoric acid (R08121, EC 3.1.1.45). Catalysed by carboxymethylenebutenolidase: 115471522, 115471583.
